Citrate cycle (TCA cycle) in Lacticaseibacillus zeae DSM 20178 = KCTC 3804
Subsystem of Lactobacillus zeae DSM 20178 = KCTC 3804 (Tjmoutinho/Lactobacillus), a genome-scale metabolic model of Lacticaseibacillus zeae DSM 20178 = KCTC 3804. It holds 3 reactions and 2 genes.
The model file names no subsystems; reactions are grouped by the subsystem or pathway that their identifiers have in BiGG, VMH, KEGG or MetaCyc, so a group may be only a fragment of its pathway.

reaction | equation | compartment | EC | gene rule | PMID
(S)-malate hydro-lyase (fumarate-forming) | L-Malate <=> H2O + Fumarate | cytosol | 4.2.1.2 | 1423816_._3_._peg_._916 | -
3-Carboxy-1-hydroxypropyl-ThPP:lipoamde | Lipoamide + 3-Carboxy-1-hydroxypropyl-ThPP <=> TPP + S-Succinyldihydrolipoamide | cytosol | 1.2.4.2 | 1423816_._3_._peg_._1193 | -
2-Oxoglutarate:Thiamin diphosphate 2-oxidoreductase(decarboxylating | 2-Oxoglutarate + TPP + H+ => CO2 + 3-Carboxy-1-hydroxypropyl-ThPP | cytosol | 1.2.4.2 | 1423816_._3_._peg_._1193 | -

Genes: 1423816_._3_._peg_._1193, 1423816_._3_._peg_._916